Pyruvate metabolism in Synechococcus sp. (strain CC9311)
Subsystem of Path2Models BMID000000140655, a genome-scale metabolic model of Synechococcus sp. (strain CC9311). It holds 33 reactions and 34 genes.
The model assigns no subsystems; reactions are grouped by the KEGG pathway of their KEGG reaction, so a group may be only a fragment of its pathway. Arrows are two-way because the pipeline did not curate directions.

reaction | equation | compartment | EC | gene rule | PMID
(S)-malate hydro-lyase (fumarate-forming) | H2O + fumarate(2-) <=> (S)-malate | intracellular | 4.2.1.2 | sync_2336 or MetaCyc_GIVP_2336_MONOMER | -
(S)-Malate:(acceptor) oxidoreductase | H(+) + FAD + (S)-malate <=> H(+) + FADH2 + oxaloacetate | intracellular | 1.1.5.4, 1.1.99.16 | sync_0648 | -
phosphate:oxaloacetate carboxy-lyase (adding phosphate;phosphoenolpyruvate-forming) | H(+) + oxaloacetate + phosphate <=> CO(2) + H2O + phosphoenolpyruvate | intracellular | 4.1.1.31 | sync_0460 | -
pyruvate:thiamin diphosphate acetaldehydetransferase (decarboxylating) | H(+) + H(+) + pyruvate + Thiamine diphosphate <=> CO(2) + 2-Hydroxyethyl-ThPP | intracellular | 1.2.4.1, 2.2.1.6, 4.1.1.1 | sync_0764 or sync_1590 or sync_0900 or sync_1999 or sync_0617 or sync_0750 or MetaCyc_GIVP_764_MONOMER or MetaCyc_GIVP_1590_MONOMER | -
R03270 | H(+) + [Dihydrolipoyllysine-residue acetyltransferase] S-acetyldihydrolipoyllysine + Thiamine diphosphate <=> 2-Hydroxyethyl-ThPP + Enzyme N6-(lipoyl)lysine | intracellular | 1.2.4.1 | sync_0764 or sync_1590 or sync_0617 or sync_0750 | -
enzyme N6-(dihydrolipoyl)lysine:NAD+ oxidoreductase | H(+) + NADH(2-) + Enzyme N6-(lipoyl)lysine <=> dihydrolipoylprotein + NAD(+) | intracellular | 1.8.1.4 | sync_0750 or sync_0617 or sync_0764 or sync_1590 | -
acetyl-CoA:enzyme N6-(dihydrolipoyl)lysine S-acetyltransferase | dihydrolipoylprotein + acetyl-CoA(4-) <=> CoA + [Dihydrolipoyllysine-residue acetyltransferase] S-acetyldihydrolipoyllysine | intracellular | 2.3.1.12 | sync_0617 or sync_0750 or sync_0764 or sync_1590 | -
Acetaldehyde:NAD+ oxidoreductase | H2O + acetaldehyde + NAD(+) <=> 2 H(+) + NADH(2-) + acetate | intracellular | 1.17.1.4, 1.2.1.18, 1.2.1.19, 1.2.1.21, 1.2.1.22, 1.2.1.24, 1.2.1.28, 1.2.1.3, 1.2.1.31, 1.2.1.32, 1.2.1.36, 1.2.1.39, 1.2.1.41, 1.2.1.46, 1.2.1.47, 1.2.1.48, 1.2.1.5, 1.2.1.69, 1.2.1.8, 1.5.1.12 | sync_0566 or sync_2080 or MetaCyc_GIVP_2080_MONOMER | -
ATP:acetate adenylyltransferase | H(+) + acetate + ATP <=> diphosphate(3-) + acetyl AMP | intracellular | 6.2.1.1 | sync_1553 | -
acetyl adenylate:CoA acetyltransferase | H(+) + AMP + acetyl-CoA(4-) <=> CoA + acetyl AMP | intracellular | 6.2.1.1 | sync_1553 | -
Acetaldehyde:NADP+ oxidoreductase | H2O + NADP(+) + acetaldehyde <=> 2 H(+) + acetate + NADPH | intracellular | 1.2.1.3, 1.2.1.4, 1.2.1.5 | sync_0566 or sync_2080 | -
Acetyl phosphate phosphohydrolase | H2O + acetyl phosphate(2-) <=> H(+) + acetate + phosphate | intracellular | 3.6.1.7 | sync_0999 | -
Acetate:CoA ligase (ADP-forming) | CoA + acetate + ATP <=> acetyl-CoA(4-) + ADP + phosphate | intracellular | 6.2.1.13 | sync_1553 | -
acetyl-CoA:3-methyl-2-oxobutanoate C-acetyltransferase (thioester-hydrolysing, carboxymethyl-forming) | H2O + acetyl-CoA(4-) + 3-methyl-2-oxobutanoate <=> H(+) + CoA + (2S)-2-isopropylmalate(2-) | intracellular | 2.3.3.13, 4.1.3.12 | sync_0976 or MetaCyc_GIVP_976_MONOMER | -
Acetyl-CoA:carbon-dioxide ligase (ADP-forming) | H(+) + malonyl-CoA(5-) + ADP + phosphate <=> acetyl-CoA(4-) + ATP + bicarbonate | intracellular | 6.4.1.2 | sync_0033 or sync_1707 or sync_1988 or sync_2459 | -
Acetyl-CoA:formate C-acetyltransferase | CoA + pyruvate <=> acetyl-CoA(4-) + formate | intracellular | 1.97.1.4, 2.3.1.54 | sync_0617 or sync_0750 or sync_0764 or sync_1590 | -
pyruvate:ferredoxin 2-oxidoreductase (CoA-acetylating) | H(+) + CO(2) + reduced ferredoxin + acetyl-CoA(4-) <=> CoA + oxidized ferredoxin + pyruvate | intracellular | 1.2.7.-, 1.2.7.1 | sync_0617 or sync_0750 or sync_0764 or sync_1590 | -
ATP:pyruvate 2-O-phosphotransferase | pyruvate + ATP <=> H(+) + ADP + phosphoenolpyruvate | intracellular | 2.7.1.40 | sync_1415 or sync_2741 or MetaCyc_GIVP_1415_MONOMER | -
NTP:pyruvate O2-phosphotransferase | pyruvate + ribonucleoside triphosphate <=> ribonucleoside diphosphate + phosphoenolpyruvate | intracellular | 2.7.1.40 | sync_1415 | -
ATP:oxaloacetate carboxy-lyase (transphosphorylating;phosphoenolpyruvate-forming) | CO(2) + ADP + phosphoenolpyruvate <=> ATP + oxaloacetate | intracellular | 4.1.1.49 | sync_0460 | -
GTP:oxaloacetate carboxy-lyase (adding GTP;phosphoenolpyruvate-forming) | H(+) + oxaloacetate + GTP <=> CO(2) + GDP(2-) + phosphoenolpyruvate | intracellular | 4.1.1.32 | sync_0460 | -
ITP:oxaloacetate carboxy-lyase (adding ITP; phosphoenolpyruvate-forming) | H(+) + CO(2) + phosphoenolpyruvate + IDP <=> ITP(3-) + oxaloacetate | intracellular | 4.1.1.32, 4.1.1.49 | sync_0460 | -
(S)-malate:NAD+ oxidoreductase | H(+) + NADH(2-) + oxaloacetate <=> NAD(+) + (S)-malate | intracellular | 1.1.1.299, 1.1.1.37, 1.1.1.38 | - | -
acetyl-CoA:glyoxylate C-acetyltransferase (thioester-hydrolysing, carboxymethyl-forming) | H2O + acetyl-CoA(4-) + glyoxylate <=> H(+) + CoA + (S)-malate | intracellular | 2.3.3.9, 4.1.3.2 | - | -
acetaldehyde:NAD+ oxidoreductase (CoA-acetylating) | H(+) + NADH(2-) + acetyl-CoA(4-) <=> CoA + acetaldehyde + NAD(+) | intracellular | 1.2.1.10 | MetaCyc_GIVP_2080_MONOMER | -
(R)-Lactate:NAD+ oxidoreductase | H(+) + NADH(2-) + pyruvate <=> (R)-lactate + NAD(+) | intracellular | 1.1.1.28 | MetaCyc_GIVP_2256_MONOMER | -
(R)-S-Lactoylglutathione hydrolase | H(+) + (R)-lactate + glutathione <=> (R)-S-lactoylglutathionate(1-) + H2O | intracellular | 3.1.2.6 | sync_1941 or MetaCyc_GIVP_1941_MONOMER | -
(R)-S-Lactoylglutathione methylglyoxal-lyase (isomerizing) | methylglyoxal + glutathione <=> (R)-S-lactoylglutathionate(1-) | intracellular | 4.4.1.5 | sync_2731 or MetaCyc_GIVP_1672_MONOMER or MetaCyc_GIVP_2732_MONOMER | -
(S)-Lactate:NAD+ oxidoreductase | H(+) + NADH(2-) + pyruvate <=> (S)-lactate + NAD(+) | intracellular | 1.1.1.27 | - | -
(S)-lactaldehyde:NAD+ oxidoreductase | H2O + (S)-lactaldehyde + NAD(+) <=> 2 H(+) + NADH(2-) + (S)-lactate | intracellular | 1.2.1.-, 1.2.1.21, 1.2.1.22 | - | -
ATP:pyruvate,water phosphotransferase | H2O + pyruvate + ATP <=> 2 H(+) + AMP + phosphoenolpyruvate + phosphate | intracellular | 2.7.9.2 | sync_1415 | -
acetyl-CoA:phosphate acetyltransferase | CoA + acetyl phosphate(2-) <=> acetyl-CoA(4-) + phosphate | intracellular | 2.3.1.8 | MetaCyc_GIVP_2172_MONOMER | -
ATP:acetate phosphotransferase | acetyl phosphate(2-) + ADP <=> acetate + ATP | intracellular | 2.7.2.1, 2.7.2.15 | MetaCyc_GIVP_2936_MONOMER | -